One subsystem of SRR9220134.asm1 (Gibbons-Lab/2021_microbiome_course_data), a genome-scale metabolic model of an organism or community that the file does not name: 86 reactions and 27 genes.
The model file names no subsystems; reactions are grouped by the subsystem or pathway that their identifiers have in BiGG, VMH, KEGG or MetaCyc, so a group may be only a fragment of its pathway.

1. 1,4-alpha-D-glucan transport via diffusion (extracellular to periplasm) irreversible, EC 2.4.1.161
   1,4-alpha-D-glucan [extracellular space] → 1,4-alpha-D-glucan [periplasm]
   Genes: k141_228_12

2. 2 5 diketo D gluconate transport via diffusion  extracellular to periplasm
   2,5-diketo-D-gluconate [extracellular space] ⇌ 2,5-diketo-D-gluconate [periplasm]

3. 3-methylbutanoic acid transport via diffusion (extracellular to periplasm)
   3-Methylbutanoic acid [extracellular space] ⇌ 3-Methylbutanoic acid [periplasm]

4. 3OXOADPt LPAREN ex RPAREN
   3-Oxoadipate [extracellular space] ⇌ 3-Oxoadipate [periplasm]

5. P-aminobenzoyl glutamate transport via diffusion (extracellular to periplasm)
   4-aminobenzoyl-glutamate [extracellular space] ⇌ 4-aminobenzoyl-glutamate [periplasm]
   Genes: k141_110_25 or k141_15_21 or k141_227_20 or k141_235_1

6. 6 acetylthiohexanoic acid transport via diffusion  extracellular to periplasm
   6 acetylthiohexanoic acid [extracellular space] → 6 acetylthiohexanoic acid [periplasm]

7. N-acetylneuraminate transport via diffusion (extracellular to periplasm)
   N-Acetylneuraminate [extracellular space] ⇌ N-Acetylneuraminate [periplasm]
   Genes: k141_110_25 or k141_15_21 or k141_174_17

8. Adenosine transport via diffusion (extracellular to periplasm)
   Adenosine [extracellular space] ⇌ Adenosine [periplasm]
   Genes: k141_237_2

9. Ai2 transport, outer membrane
   (2R,4S)-2-methyl-2,3,3,4-tetrahydroxytetrahydrofuran [extracellular space] ⇌ (2R,4S)-2-methyl-2,3,3,4-tetrahydroxytetrahydrofuran [periplasm]
   Genes: k141_110_25 or k141_15_21 or k141_227_20 or k141_235_1

10. L Alaninylhistidine transport via diffusion  extracellular to periplasm
   L alaninylhistidine [extracellular space] ⇌ L alaninylhistidine [periplasm]

11. L Alaninylleucine transport via diffusion  extracellular to periplasm
   L alaninylleucine [extracellular space] ⇌ L alaninylleucine [periplasm]

12. L Alaninylthreonine transport via diffusion  extracellular to periplasm
   L alaninylthreonine [extracellular space] ⇌ L alaninylthreonine [periplasm]

13. L Alaninyltryptophan transport via diffusion  extracellular to periplasm
   L alaninyltryptophan [extracellular space] ⇌ L alaninyltryptophan [periplasm]

14. Ampicilin transport  extracellular
   Ampicillin [extracellular space] ⇌ Ampicillin [periplasm]

15. Arsenate transporter (extracellular to periplasm)
   Arsenate [extracellular space] ⇌ Arsenate [periplasm]

16. Benzoate transport via diffusion (extracellular to periplasm)
   Benzoate [extracellular space] ⇌ Benzoate [periplasm]

17. L Carnosine transport via diffusion  extracellular to periplasm
   L-Carnosine [extracellular space] ⇌ L-Carnosine [periplasm]

18. Chloramphenicol transport via TolC system
   Chloramphenicol [periplasm] + H+ [periplasm] → Chloramphenicol [extracellular space] + H+ [cytosol]
   Genes: (k141_139_11 and k141_240_17 and k141_62_41) or (k141_151_10 and k141_240_17 and k141_240_18) or (k141_240_17 and k141_240_18 and k141_62_41) or (k141_69_28 and k141_69_29 and k141_69_30)

19. Co transport via diffusion (extracellular to periplasm)
   Carbon monoxide [extracellular space] ⇌ Carbon monoxide [periplasm]
   Genes: none (spontaneous)

20. Coprogen transport via ton system (extracellular)
   Coprogen [extracellular space] + H+ [periplasm] → Coprogen [periplasm] + H+ [cytosol]
   Genes: (k141_128_18 and k141_128_19 and k141_137_8) or (k141_128_18 and k141_128_19 and k141_137_8 and k141_215_43)

21. Creatine transport via diffusion  extracellular to periplasm
   Creatine cytosol [extracellular space] ⇌ Creatine cytosol [periplasm]

22. Cupper transport via ton system  extracellular
   Copper [extracellular space] + H+ [periplasm] → Copper [periplasm] + H+ [cytosol]
   Genes: k141_128_18 and k141_128_19

23. Deoxyadenosine transport via diffusion (extracellular to periplasm)
   Deoxyadenosine [extracellular space] ⇌ Deoxyadenosine [periplasm]
   Genes: k141_237_2

24. Deoxycytidine transport via diffusion (extracellular to periplasm)
   Deoxycytidine [extracellular space] ⇌ Deoxycytidine [periplasm]
   Genes: k141_237_2

25. Fatty acid (dodecanoate) transport via facilitated irreversible diffusion (extracellular to periplasm)
   Dodecanoate (n-C12:0) [extracellular space] → Dodecanoate (n-C12:0) [periplasm]
   Genes: k141_110_160

26. D ornithine transport via diffusion  extracellular to periplasm
   D-Ornithine [extracellular space] ⇌ D-Ornithine [periplasm]

27. Doxorubicin transport via TolC system
   Doxorubicin [periplasm] + H+ [periplasm] → Doxorubicin [extracellular space] + H+ [cytosol]
   Genes: (k141_139_11 and k141_240_17 and k141_62_41) or (k141_240_17 and k141_240_18 and k141_62_41)

28. Deoxyuridine transport via diffusion (extracellular to periplasm)
   Deoxyuridine [extracellular space] ⇌ Deoxyuridine [periplasm]
   Genes: k141_237_2

29. D valine transport via diffusion  extracellular to periplasm
   D Valine [extracellular space] ⇌ D Valine [periplasm]

30. FAD transport, outer membrane
   FAD [periplasm] ⇌ FAD [extracellular space]
   Genes: k141_110_25 or k141_15_21 or k141_227_20 or k141_235_1

31. Ferric-dicitrate transport via ton system (extracellular)
   Fe(III)dicitrate [extracellular space] + H+ [periplasm] → Fe(III)dicitrate [periplasm] + H+ [cytosol]
   Genes: (k141_128_18 and k141_128_19 and k141_98_3) or (k141_128_18 and k141_128_19 and k141_137_8 and k141_5_73) or (k141_128_18 and k141_128_19 and k141_137_8 and k141_98_3)

32. Ferric 2,3-dihydroxybenzoylserine transport via ton system (extracellular)
   Ferric 2,3-dihydroxybenzoylserine [extracellular space] + H+ [periplasm] → Ferric 2,3-dihydroxybenzoylserine [periplasm] + H+ [cytosol]
   Genes: (k141_128_18 and k141_128_19 and k141_137_8) or (k141_128_18 and k141_128_19 and k141_137_8 and k141_138_77) or (k141_128_18 and k141_128_19 and k141_137_8 and k141_248_23)

33. Fe(III)hydroxamine transport via ton system (extracellular)
   Fe(III)hydroxamate [extracellular space] + H+ [periplasm] → Fe(III)hydroxamate [periplasm] + H+ [cytosol]
   Genes: (k141_128_18 and k141_128_19 and k141_137_8) or (k141_128_18 and k141_128_19 and k141_137_8 and k141_27_17)

34. Fe-enterobactin transport via ton system (extracellular)
   Fe-enterobactin [extracellular space] + H+ [periplasm] → Fe-enterobactin [periplasm] + H+ [cytosol]
   Genes: (k141_128_18 and k141_128_19 and k141_137_8) or (k141_128_18 and k141_128_19 and k141_179_45) or (k141_128_18 and k141_128_19 and k141_137_8 and k141_179_45)

35. Ferroxamine transport via ton system (extracellular)
   Generic ferrioxamine-Fe-III [extracellular space] + H+ [periplasm] → Generic ferrioxamine-Fe-III [periplasm] + H+ [cytosol]
   Genes: (k141_128_18 and k141_128_19 and k141_137_8) or (k141_128_18 and k141_128_19 and k141_27_17) or (k141_128_18 and k141_128_19 and k141_137_8 and k141_27_17)

36. FMN transport, outer membrane
   FMN C17H19N4O9P [periplasm] ⇌ FMN C17H19N4O9P [extracellular space]
   Genes: k141_110_25 or k141_15_21 or k141_227_20 or k141_235_1

37. Fusidic acid transport via TolC system
   Fusidic acid [periplasm] + H+ [periplasm] → Fusidic acid [extracellular space] + H+ [cytosol]
   Genes: (k141_139_11 and k141_240_17 and k141_62_41) or (k141_240_17 and k141_240_18 and k141_62_41)

38. L Glycinylglutamine transport via diffusion  extracellular to periplasm
   L glycinylglutamine [extracellular space] ⇌ L glycinylglutamine [periplasm]

39. L Histidinylglycine transport via diffusion  extracellular to periplasm
   L glycinylglutamate [extracellular space] ⇌ L glycinylglutamate [periplasm]

40. L Glycinylglycine transport via diffusion  extracellular to periplasm
   Glycylglycine [extracellular space] ⇌ Glycylglycine [periplasm]

41. L Glycinylmethionine transport via diffusion  extracellular to periplasm
   L Glycinylmethionine [extracellular space] ⇌ L Glycinylmethionine [periplasm]

42. L GlyPhe transport via diffusion  extracellular to periplasm
   Glycylphenylalanine [extracellular space] ⇌ Glycylphenylalanine [periplasm]

43. L Glycinylserine transport via diffusion  extracellular to periplasm
   L glycinylserine [extracellular space] ⇌ L glycinylserine [periplasm]

44. Guanine transport via diffusion (extracellular to periplasm)
   Guanine [extracellular space] ⇌ Guanine [periplasm]
   Genes: k141_237_2

45. S 3 Hydroxyacetylthio acid transport diffusion C40  extracellularperiplasm
   3 Hydroxy 4 acetylthiobutanoic acid [periplasm] ⇌ 3 Hydroxy 4 acetylthiobutanoic acid [extracellular space]

46. Hexadecanoate transport via facilitated irreversible diffusion (extracellular to periplasm)
   Hexadecanoate (n-C16:0) [extracellular space] → Hexadecanoate (n-C16:0) [periplasm]
   Genes: k141_110_160

47. Hexadecenoate transport via facilitated irreversible diffusion (extracellular to periplasm)
   Hexadecenoate (n-C16:1) [extracellular space] → Hexadecenoate (n-C16:1) [periplasm]
   Genes: k141_110_160

48. L Histidinylglycine transport via diffusion  extracellular to periplasm
   L histidinylglycine [extracellular space] ⇌ L histidinylglycine [periplasm]

49. L Histidinylhistidine transport via diffusion  extracellular to periplasm
   L histidinylhistidine [extracellular space] ⇌ L histidinylhistidine [periplasm]

50. 4-hydroxyphenylacetate transport via diffusion (extracellular to periplasm)
   4-Hydroxyphenylacetate [extracellular space] ⇌ 4-Hydroxyphenylacetate [periplasm]
   Genes: k141_110_25 or k141_15_21 or k141_227_20 or k141_235_1

51. Heptanoate transport via diffusion  extracellular to periplasm
   Heptanoate [extracellular space] → Heptanoate [periplasm]

52. Inosine transport via diffusion (extracellular to periplasm)
   Inosine [extracellular space] ⇌ Inosine [periplasm]
   Genes: k141_237_2

53. Leucylleucine transport via diffusion  extracellular to periplasm
   Leucylleucine [extracellular space] ⇌ Leucylleucine [periplasm]

54. Linoleic acid  n C182  transport periplasm
   Linoleic acid (all cis C18:2) n-6 [extracellular space] → Linoleic acid (all cis C18:2) n-6 [periplasm]

55. Maltohexaose transport via diffusion (extracellular to periplasm) irreversible
   Maltohexaose [extracellular space] → Maltohexaose [periplasm]
   Genes: k141_228_12

56. MaltopentaoseMaltotriose transport via diffusion (extracellular to periplasm) irreversible
   Maltopentaose [extracellular space] → Maltopentaose [periplasm]
   Genes: k141_228_12

57. Maltotriose transport via diffusion (extracellular to periplasm) irreversible
   Maltotriose [extracellular space] → Maltotriose [periplasm]
   Genes: k141_228_12

58. MaltotetraoseMaltotriose transport via diffusion (extracellular to periplasm) irreversible
   Maltotetraose [extracellular space] → Maltotetraose [periplasm]
   Genes: k141_228_12

59. MaltoseMaltotriose transport via diffusion (extracellular to periplasm) irreversible
   Maltose [extracellular space] → Maltose [periplasm]
   Genes: k141_228_12

60. 1-O-methyl-Beta-D-glucuronate via diffusion (extracellular)
   1-O-methyl-Beta-D-glucuronate [extracellular space] ⇌ 1-O-methyl-Beta-D-glucuronate [periplasm]
   Genes: k141_110_25 or k141_15_21 or k141_227_20 or k141_235_1

61. Myo-inositol phosphate transport via diffusion (extracellular to periplasm)
   Myo-Inositol hexakisphosphate [extracellular space] → Myo-Inositol hexakisphosphate [periplasm]

62. M xylene  outer membrane porin transport
   M-Xylene [extracellular space] ⇌ M-Xylene [periplasm]

63. Nonanoate transport via diffusion  extracellular to periplasm
   Nonanoate [extracellular space] → Nonanoate [periplasm]

64. Octadecanoate transport via facilitated irreversible diffusion (extracellular to periplasm)
   Octadecanoate (n-C18:0) [extracellular space] → Octadecanoate (n-C18:0) [periplasm]
   Genes: k141_110_160

65. Octadecenoate (n-C18:1) transport via facilitated irreversible diffusion (extracellular to periplasm)
   Octadecenoate (n-C18:1) [extracellular space] → Octadecenoate (n-C18:1) [periplasm]
   Genes: k141_110_160

66. Pentasulfonate transport via diffusion  extracellular to periplasm
   Pentanesulfonate [extracellular space] ⇌ Pentanesulfonate [periplasm]

67. 1  Phenyldecanoic acid transport via diffusion  extracellular to periplasm
   10 Phenyldecanoic acid [extracellular space] → 10 Phenyldecanoic acid [periplasm]

68. 7 Phenylheptanoic acid transport via diffusion  extracellular to periplasm
   7 Phenylheptanoic acid [extracellular space] → 7 Phenylheptanoic acid [periplasm]

69. 6 Phenylhexanoic transport via diffusion  extracellular to periplasm
   6 Phenylhexanoic acid [extracellular space] → 6 Phenylhexanoic acid [periplasm]

70. Heme ton dependend transport system  extracellular to periplasm
   H+ [periplasm] + Protoheme [extracellular space] → H+ [cytosol] + Protoheme [periplasm]
   Genes: k141_128_18 and k141_128_19 and k141_146_5

71. 9 Phenylnonanoic acid transport via diffusion  extracellular to periplasm
   9 Phenylnonanoic acid [extracellular space] → 9 Phenylnonanoic acid [periplasm]

72. 8 Phenyloctanoic acid transport via diffusion  extracellular to periplasm
   8 Phenyloctanoic acid [extracellular space] → 8 Phenyloctanoic acid [periplasm]

73. 5 Phenylvaleric acid transport via diffusion  extracellular to periplasm
   5 phenylvaleric acid [extracellular space] → 5 phenylvaleric acid [periplasm]

74. Pentanoate transport via diffusion (extracellular to periplasm)
   Pentanoate [extracellular space] ⇌ Pentanoate [periplasm]

75. 6E  Octadec 6 enoic acid transport via facilitated irreversible diffusion  extracellular to periplasm
   Petroselaidic acid [extracellular space] → Petroselaidic acid [periplasm]

76. P xylene  outer membrane porin transport
   P-methyltoluene [extracellular space] ⇌ P-methyltoluene [periplasm]

77. Salmochelin S4 Fe III transport via ton system extracellular
   H+ [periplasm] + Salmochelin-S4-Fe-III [extracellular space] → H+ [cytosol] + Salmochelin-S4-Fe-III [periplasm]
   Genes: (k141_128_18 and k141_128_19 and k141_137_8 and k141_179_45) or (k141_128_18 and k141_128_19 and k141_137_8 and k141_248_23)

78. Siroheme ton dependend transport system  extracellular to periplasm
   H+ [periplasm] + Siroheme [extracellular space] → H+ [cytosol] + Siroheme [periplasm]
   Genes: k141_128_18 and k141_128_19 and k141_146_5

79. Trinitrotoluene transport via diffusion  extracellular to periplasm  irreversible
   2 4 6 Trinitrotoluene [extracellular space] → 2 4 6 Trinitrotoluene [periplasm]

80. Tetradecanoate transport via facilitated irreversible diffusion (extracellular to periplasm)
   Tetradecanoate (n-C14:0) [extracellular space] → Tetradecanoate (n-C14:0) [periplasm]
   Genes: k141_110_160

81. Tetradecenoate transport via facilitated irreversible diffusion (extracellular to periplasm)
   Tetradecenoate (n-C14:1) [extracellular space] → Tetradecenoate (n-C14:1) [periplasm]
   Genes: k141_110_160

82. Tetracycline transport via TolC system
   H+ [periplasm] + Tetracycline [periplasm] → H+ [cytosol] + Tetracycline [extracellular space]
   Genes: (k141_139_11 and k141_240_17 and k141_62_41) or (k141_151_10 and k141_240_17 and k141_240_18) or (k141_240_17 and k141_240_18 and k141_62_41) or (k141_69_28 and k141_69_29 and k141_69_30)

83. Uridine transport via diffusion (extracellular to periplasm)
   Uridine [extracellular space] ⇌ Uridine [periplasm]
   Genes: k141_237_2

84. Vacenic acid  transport via  extracellular to periplasm
   Vaccenic acid [extracellular space] → Vaccenic acid [periplasm]

85. Novobiocin transport via diffusion (extracellular to periplasm)
   Novobiocin [extracellular space] ⇌ Novobiocin [periplasm]
   Genes: none (spontaneous)

86. Novobiocin transport via TolC system
   H+ [periplasm] + Novobiocin [periplasm] → H+ [cytosol] + Novobiocin [extracellular space]
   Genes: (k141_139_11 and k141_240_17 and k141_62_41) or (k141_240_17 and k141_240_18 and k141_62_41)

Subsystem: Transport, Outer Membrane